One subsystem of AGORA2 Pseudomonas stutzeri 28a24, a genome-scale metabolic model of Pseudomonas stutzeri 28a24, version 2.01: 12 reactions and 17 genes.
Reactions are grouped by the subsystem they have in other AGORA2 strains.

reaction | equation | compartment | EC | gene rule | PMID
ATP phosphoribosyltransferase | ATP + 5-Phospho-alpha-D-ribose 1-diphosphate -> Diphosphate + 1-(5-Phosphoribosyl)-ATP | cytoplasm | 2.4.2.17 | Pseudomonas_stutzeri_28a24__.RAST.CDS.3450 or (Pseudomonas_stutzeri_28a24__.RAST.CDS.3639 and unknown gene) | -
phosphoribosyl-ATP pyrophosphatase | Water + 1-(5-Phosphoribosyl)-ATP -> proton + Diphosphate + 1-(5-Phosphoribosyl)-AMP | cytoplasm | 3.6.1.31 | Pseudomonas_stutzeri_28a24__.RAST.CDS.252 and Pseudomonas_stutzeri_28a24__.RAST.CDS.251 | -
phosphoribosyl-AMP cyclohydrolase | Water + 1-(5-Phosphoribosyl)-AMP -> 1-(5-Phosphoribosyl)-5-[(5-phosphoribosylamino)methylideneamino]imidazole-4-carboxamide | cytoplasm | 3.5.4.19 | Pseudomonas_stutzeri_28a24__.RAST.CDS.252 and Pseudomonas_stutzeri_28a24__.RAST.CDS.251 | -
1-(5-phosphoribosyl)-5-[(5-phosphoribosylamino)methylideneamino)imidazole-4-carboxamide isomerase | 1-(5-Phosphoribosyl)-5-[(5-phosphoribosylamino)methylideneamino]imidazole-4-carboxamide <-> 5-[(5-phospho-1-deoxyribulos-1-ylamino)methylideneamino]-1-(5-phosphoribosyl)imidazole-4-carboxamide | cytoplasm | 5.3.1.16 | Pseudomonas_stutzeri_28a24__.RAST.CDS.4127 | -
Imidazole-glycerol-3-phosphate synthase | L-glutamine + 5-[(5-phospho-1-deoxyribulos-1-ylamino)methylideneamino]-1-(5-phosphoribosyl)imidazole-4-carboxamide -> 5-Amino-1-(5-Phospho-D-ribosyl)imidazole-4-carboxamide + D-erythro-1-(Imidazol-4-yl)glycerol 3-phosphate + L-glutamate + proton | cytoplasm | 2.4.2.- | Pseudomonas_stutzeri_28a24__.RAST.CDS.4129 and Pseudomonas_stutzeri_28a24__.RAST.CDS.4126 | -
imidazoleglycerol-phosphate dehydratase | D-erythro-1-(Imidazol-4-yl)glycerol 3-phosphate -> Water + 3-(Imidazol-4-yl)-2-oxopropyl phosphate | cytoplasm | 4.2.1.19 | Pseudomonas_stutzeri_28a24__.RAST.CDS.4130 | -
Histidinol-phosphate aminotransferase (EC 2.6.1.9) | 2-Oxoglutarate + L-Histidinol phosphate <-> L-glutamate + 3-(Imidazol-4-yl)-2-oxopropyl phosphate | cytoplasm | 2.6.1.9 | Pseudomonas_stutzeri_28a24__.RAST.CDS.3448 and Pseudomonas_stutzeri_28a24__.RAST.CDS.1696 | -
histidinol-phosphatase | Water + L-Histidinol phosphate -> L-Histidinol + hydrogenphosphate | cytoplasm | 3.1.3.15 | Pseudomonas_stutzeri_28a24__.RAST.CDS.7 | -
L-histidinol:NAD+ oxidoreductase | L-Histidinol + Nicotinamide adenine dinucleotide <-> proton + L-Histidinal + Nicotinamide adenine dinucleotide - reduced | cytoplasm | - | Pseudomonas_stutzeri_28a24__.RAST.CDS.3449 | -
L-histidinal:NAD+ oxidoreductase | Water + L-Histidinal + Nicotinamide adenine dinucleotide -> 2 proton + L-histidine + Nicotinamide adenine dinucleotide - reduced | cytoplasm | - | Pseudomonas_stutzeri_28a24__.RAST.CDS.3449 | -
Imidazole Acetaldeyde Dehydrogenase | Water + imidazole-4-acetaldehyde + Nicotinamide adenine dinucleotide -> 2 proton + imidazol-4-ylacetate + Nicotinamide adenine dinucleotide - reduced | cytoplasm | 1.2.1.3 | Pseudomonas_stutzeri_28a24__.RAST.CDS.3654 or Pseudomonas_stutzeri_28a24__.RAST.CDS.2059 or Pseudomonas_stutzeri_28a24__.RAST.CDS.4293 or Pseudomonas_stutzeri_28a24__.RAST.CDS.889 | -
iad[c] amidohydrolase | Water + Indole-3-acetamide -> indole-3-acetate + Ammonium | cytoplasm | 3.5.1.4 | Pseudomonas_stutzeri_28a24__.RAST.CDS.3112 | -

Subsystem: Histidine metabolism